One subsystem of Lactobacillus plantarum WCFS1 SEED model (ModelSEED/ProjectNotebooks), a genome-scale metabolic model of Lactiplantibacillus plantarum WCFS1: 4 reactions and 4 genes.

reaction | equation | compartment | EC | gene rule | PMID
Oxaloacetate carboxy-lyase | Oxaloacetate + H+ => CO2 + Pyruvate | cytosol | 4.1.1.3 | peg.919 | -
ATP:pyruvate O2-phosphotransferase | ATP + Pyruvate <=> ADP + Phosphoenolpyruvate | cytosol | 2.7.1.40 | peg.1574 | -
Pyruvate:carbon-dioxide ligase (ADP-forming) | ATP + Pyruvate + H2CO3 <=> ADP + Phosphate + Oxaloacetate + H+ | cytosol | 6.4.1.1 | peg.1781 | -
ATP:pyruvate,water phosphotransferase | H2O + ATP + Pyruvate => Phosphate + AMP + Phosphoenolpyruvate + H+ | cytosol | 2.7.9.2 | peg.1587 | -

Genes: peg.919, peg.1574, peg.1781, peg.1587

Subsystem: Pyruvate metabolism I: anaplerotic reactions, PEP